CoA synthesis in Streptococcus mutans 66 2A
Subsystem of AGORA2 Streptococcus mutans 66 2A, a genome-scale metabolic model of Streptococcus mutans 66 2A, version 2.01. It holds 10 reactions and 12 genes.

1. 2 dehydropantoate formaldehyde lyase 3 methyl 2 oxobutanoate forming
   2-Dehydropantoate <-> 3-methyl-2-oxobutanoate + formaldehyde  (cytosol)
   Genes: SMU94_RS02765
   MetaNetX MNXR7147

2. acyl-carrier protein synthase, EC 2.7.8.7
   apoprotein + Coenzyme A -> acyl carrier protein + proton + adenosine 3,5-bismonophosphate(4-)  (cytosol)
   Genes: SMU94_RS04680
   MetaNetX MNXR81542

3. 2 dehydropantoate 2 reductase, EC 1.1.1.169
   2-Dehydropantoate + proton + Nicotinamide adenine dinucleotide phosphate - reduced <-> Nicotinamide adenine dinucleotide phosphate + (R)-Pantoate  (cytosol)
   Genes: SMU94_RS04320 or ilvC [WP_002262760.1]
   MetaNetX MNXR1788

4. Pantothenate Kinase, EC 2.7.1.33
   ATP + (R)-Pantothenate -> D-4-Phosphopantothenate + ADP + proton  (cytosol)
   Genes: 857111.3.611_7.peg
   Rhea 16376; KEGG R03018; MetaNetX MNXR103050

5. Phosphopantothenate-Cysteine Ligase, EC 6.3.2.-, 6.3.2.5
   D-4-Phosphopantothenate + ATP + L-cysteine -> N-((R)-4-Phosphopantothenoyl)-L-cysteine + AMP + proton + Diphosphate  (cytosol)
   Genes: SMU94_RS07230 or SMU94_RS03780
   Rhea 25159; KEGG R04230; MetaNetX MNXR103120

6. Phosphopantothenoylcysteine Decarboxylase, EC 4.1.1.36
   N-((R)-4-Phosphopantothenoyl)-L-cysteine + proton -> Carbon dioxide + Pantetheine 4-phosphate  (cytosol)
   Genes: 857111.3.1128.peg or 857111.3.416.peg
   Rhea 16796; KEGG R03269; MetaNetX MNXR103098

7. Phosphopantetheine Adenylyltransferase (Ec 2.7.7.3)
   ATP + proton + Pantetheine 4-phosphate -> Dephospho-CoA + Diphosphate  (cytosol)
   Genes: 857111.3.1404_15.peg
   MetaNetX MNXR4514

8. Dephospho Coenzyme A Kinase, EC 2.7.1.24
   ATP + Dephospho-CoA -> ADP + Coenzyme A + proton  (cytosol)
   Genes: 857111.3.1165_12.peg
   Rhea 18248; KEGG R00130; MetaNetX MNXR97762

9. ATP:Pantothenate 4-Phosphotransferase, EC 2.7.1.33
   ATP + pantetheine <-> ADP + proton + Pantetheine 4-phosphate  (cytosol)
   Genes: 857111.3.611_7.peg
   MetaNetX MNXR5843

10. (R)-4-Phosphopantothenate:L-Cysteine Ligase Ec:6.3.2.5
   D-4-Phosphopantothenate + CTP + L-cysteine -> N-((R)-4-Phosphopantothenoyl)-L-cysteine + CMP + proton + Diphosphate  (cytosol)
   Genes: 857111.3.1128.peg or 857111.3.415.peg
   MetaNetX MNXR4400

Genes: SMU94_RS02765, SMU94_RS04680, 857111.3.1165_12.peg, SMU94_RS04320, ilvC, 857111.3.611_7.peg, 857111.3.1128.peg, 857111.3.416.peg, SMU94_RS07230, SMU94_RS03780, 857111.3.1404_15.peg, 857111.3.415.peg